Mismatch repair - Burkholderia humptydooensis MSMB43
KEGG pathway bud03430
Organism: Burkholderia humptydooensis MSMB43 (Prokaryotes > Bacteria > Betaproteobacteria > Burkholderia)
Genes are placed on KEGG's reference pathway by orthology. The organism may not use every step.
Class: Genetic Information Processing > Replication and repair

DNA mismatch repair (MMR) is a highly conserved biological pathway that plays a key role in maintaining genomic stability. MMR corrects DNA mismatches generated during DNA replication, thereby preventing mutations from becoming permanent in dividing cells. MMR also suppresses homologous recombination and was recently shown to play a role in DNA damage signaling. Defects in MMR are associated with genome-wide instability, predisposition to certain types of cancer including HNPCC, resistance to certain chemotherapeutic agents, and abnormalities in meiosis and sterility in mammalian systems. The Escherichia coli MMR pathway has been extensively studied and is well characterized. In E. coli, the mismatch-activated MutS-MutL-ATP complex licenses MutH to incise the nearest unmethylated GATC sequence. UvrD and an exonuclease generate a gap. This gap is filled by pol III and DNA ligase. The GATC sites are then methylated by Dam. Several human MMR proteins have been identified based on their homology to E. coli MMR proteins. These include human homologs of MutS and MutL. Although E. coli MutS and MutL proteins are homodimers, human MutS and MutL homologs are heterodimers. The role of hemimethylated dGATC sites as a signal for strand discrimination is not conserved from E. coli to human. Human MMR is presumed to be nick-directed in vivo, and is thought to discriminate daughter and template strands using a strand-specific nick.

Genes:
- AQ610_07030: DNA mismatch repair protein MutS [K03555]
- mutL (AQ610_03830): DNA mismatch repair protein MutL [K03572]
- AQ610_11050: DNA helicase II [K03657; EC 5.6.2.4]
- AQ610_14715: exodeoxyribonuclease VII large subunit [K03601; EC 3.1.11.6]
- AQ610_28915: exodeoxyribonuclease VII small subunit [K03602; EC 3.1.11.6]
- AQ610_06890: single-stranded-DNA-specific exonuclease RecJ [K07462; EC 3.1.-.-]
- AQ610_16030: single-stranded DNA-binding protein [K03111]
- dnaE (AQ610_13515): DNA polymerase III subunit alpha [K02337; EC 2.7.7.7]
- AQ610_00010: DNA polymerase III subunit beta [K02338; EC 2.7.7.7]
- AQ610_08395: DNA polymerase III subunit gamma/tau [K02343; EC 2.7.7.7]
- AQ610_03230: DNA polymerase III subunit delta [K02340; EC 2.7.7.7]
- AQ610_08055: DNA polymerase III subunit delta' [K02341; EC 2.7.7.7]
- AQ610_05145: DNA polymerase III subunit epsilon [K02342; EC 2.7.7.7]
- AQ610_11855: DNA polymerase III subunit epsilon [K02342; EC 2.7.7.7]
- AQ610_18285: DNA polymerase III subunit epsilon [K02342; EC 2.7.7.7]
- AQ610_14305: DNA polymerase III subunit chi [K02339; EC 2.7.7.7]
- ligA (AQ610_07390): aromatic ring-opening dioxygenase LigA [K01972; EC 6.5.1.2]
- AQ610_05305: restriction endonuclease subunit M [K06223; EC 2.1.1.72]
